Reactions with no subsystem in Pseudomonas aeruginosa UCBPP PA14
Subsystem of AGORA2 Pseudomonas aeruginosa UCBPP PA14, a genome-scale metabolic model of Pseudomonas aeruginosa UCBPP PA14, version 2.01. It holds 6 reactions and 5 genes.

reaction | equation | compartment | EC | gene rule | PMID
trans-cinnamate,NADPH:oxygen oxidoreductase (4-hydroxylating) | trans-Cinnamate + H+ + NADPH + O2 -> trans-4-coumarate + H2O + NADP+ | cytoplasm | - | WP_003104713.1 | -
(-)-Ephedrine:NAD+ 2-oxidoreductase | Ephedrine + NAD+ <-> 2 H+ + NADH + (R)-2-Methylimino-1-phenylpropan-1-ol | cytoplasm | - | PA14_RS19520 | -
(5Z,8Z,11Z,14Z,17Z)-eicosapentaenoate delta8,11-delta7,9-isomerase | timnodonic acid C20:5, n-3 <-> (5Z,7E,9E,14Z,17Z)-Eicosapentaenoate | cytoplasm | - | WP_003093628.1_A or WP_003093628.1_B | -
trans-cinnamate,NADPH:oxygen oxidoreductase (4-hydroxylating) | Cinnamoyl-CoA + NADPH + O2 -> 4-coumaroyl-CoA(4-) + H2O + NADP+ | cytoplasm | - | WP_003104713.1 | -
UDP-D-xylose:zeatin O-beta-D-xylosyltransferase | trans-Zeatin + UDP-alpha-D-xylose(2-) <-> H+ + O-beta-D-Xyloxylzeatin + UDP | cytoplasm | - | WP_003091193.1 | -
bio1 | 0.0079397 10-Formyltetrahydrofolate + 0.0079397 2-Demethylmenaquinone 8 + 0.0079397 5-Methyltetrahydrofolate + 0.0079397 acyl carrier protein + 0.0018061 Peptidoglycan polymer (n subunits) + 0.0079397 Adenosylcobalamin + 0.26756 L-alanine + 0.0079397 S-Adenosyl-L-methionine + 0.1934 L-arginine + 0.14833 L-asparagine + 0.14833 L-aspartate + 41.2914 ATP + 0.0079397 calcium(2+) + 0.0079397 Chloride + 0.0085871 cardiolipin (tetraoctadecanoyl, n-C18:0) + 0.0085871 cardiolipin (14-methyl-hexadecanoyl, anteiso-C17) + 0.0085871 cardiolipin (15-methyl-hexadecanoyl, iso-C17) + 0.0079397 CoA + 0.0079397 Co2+ + 0.025039 core oligosaccharide lipid A + 0.026124 CTP + 0.0079397 Cu2+ + 0.056954 L-cysteine + 0.0090548 dATP + 0.017814 dCTP + 0.017814 dGTP + DNA replication + 0.02504 dTDP-L-rhamnose + 0.0090548 dTTP + 0.0079397 FAD + 0.0079397 Fe2+ + 0.0079397 Fe3+ + 0.261 L-glutamine + 0.261 L-glutamate + 0.40933 Glycine + 0.0079397 Reduced glutathione + 0.042403 GTP + 41.257 H+ + 0.081948 L-histidine + 0.27043 L-isoleucine + 0.0079397 potassium + 0.02504 KDO(2)-lipid IV(A) with laurate + 0.34746 L-leucine + 0.3237 L-lysine + 0.1135 L-methionine + 0.0079397 magnesium + 0.0079397 Mn2+ + 0.0079397 Menaquinone 8 + 0.0079397 NAD+ + 0.0079397 NADP+ + 0.0085871 phosphatidylethanolamine (dioctadecanoyl, n-C18:0) + 0.0085871 Phosphatidylethanolamine (14-methyl-hexadecanoyl, anteiso-C17) + 0.0085871 Phosphatidylethanolamine (15-methyl-hexadecanoyl, iso-C17) + 0.0085871 Phosphatidylglycerol (dioctadecanoyl, n-C18:0) + 0.0085871 Phosphatidylglycerol (14-methyl-hexadecanoyl, anteiso-C17) + 0.0085871 Phosphatidylglycerol (15-methyl-hexadecanoyl, iso-C17) + 0.17619 L-phenylalanine + 0.0079397 Protoheme + 0.16103 L-proline + Protein biosynthesis + 0.0079397 Putrescine + 0.0079397 Pyridoxal 5-phosphate + 0.0079397 Ubiquinone-8 + 0.0079397 Riboflavin + RNA transcription + 0.21675 L-serine + 0.0079397 Siroheme + 0.0079397 sulfate + 0.0079397 Spermidine + 0.0079397 5,6,7,8-Tetrahydrofolate + 0.0079397 Thiamine diphosphate + 0.18684 L-threonine + 0.054496 L-tryptophan + 0.11104 L-tyrosine + 0.0018061 Undecaprenyl diphosphate + 0.028225 UTP + 0.30772 L-valine + 0.0079397 Zinc -> 0.0072242 Peptidoglycan polymer (n-1 subunits) + 41.257 ADP + 0.0079397 apoprotein + Produced biomass + 0.0079397 Cobinamide + 0.0079397 5,6-Dimethylbenzimidazole + 45.354 H2O + 41.2491 phosphate + 0.18488 Diphosphate | cytoplasm | - | - | -

Genes: WP_003104713.1, PA14_RS19520, WP_003093628.1_A, WP_003093628.1_B, WP_003091193.1